Microbial metabolism in diverse environments - Bradyrhizobium sp. CCGE-LA001 (part 3 of 3)
KEGG pathway brc01120
Organism: Bradyrhizobium sp. CCGE-LA001 (Prokaryotes > Bacteria > Alphaproteobacteria > Bradyrhizobium)
The steps and any description are KEGG's general ones. This genome's genes are matched to them by orthology.
Only part of this genome's gene assignments is listed here.

Further reactions
beta-D-Glucose <=> D-Glucono-1,5-lactone. beta-D-Glucose + NADP+ <=> D-Glucono-1,5-lactone + NADPH + H+ (R01521, EC 1.1.1.47). Catalysed by glucose 1-dehydrogenase: BCCGELA001_09085, BCCGELA001_32155.
beta-D-Glucose <=> beta-D-Glucose 6-phosphate. ATP + beta-D-Glucose <=> ADP + beta-D-Glucose 6-phosphate (R01600, EC 2.7.1.2). Catalysed by glucokinase: BCCGELA001_19490.
alpha-D-Glucose <=> alpha-D-Glucose 6-phosphate. ATP + alpha-D-Glucose <=> ADP + alpha-D-Glucose 6-phosphate (R01786, EC 2.7.1.2). Catalysed by glucokinase: BCCGELA001_19490.
D-Glucose 1-phosphate <=> alpha-D-Glucose 6-phosphate (R00959, EC 5.4.2.2). Catalysed by phosphoglucomutase: BCCGELA001_27940; phosphomannomutase / phosphoglucomutase: BCCGELA001_03690.
4-Methoxybenzoate <=> 4-Hydroxybenzoate. 4-Methoxybenzoate + Reduced acceptor + Oxygen <=> 4-Hydroxybenzoate + Formaldehyde + Acceptor + H2O (R01306, EC 1.14.99.15). Catalysed by 4-methoxybenzoate monooxygenase (O-demethylating): BCCGELA001_34415.
Benzoyl phosphate <=> Benzoate. Benzoyl phosphate + H2O <=> Benzoate + Orthophosphate (R01421, EC 3.6.1.7). Catalysed by acylphosphatase: BCCGELA001_22105.
Pyridoxamine <=> Pyridoxal. Pyridoxamine + H2O + Oxygen <=> Pyridoxal + Ammonia + Hydrogen peroxide (R01710, EC 1.4.3.5). Catalysed by pyridoxamine 5'-phosphate oxidase: BCCGELA001_11465.
Pyridoxine <=> Pyridoxal. Pyridoxine + Oxygen <=> Pyridoxal + Hydrogen peroxide (R01711, EC 1.4.3.5). Catalysed by pyridoxamine 5'-phosphate oxidase: BCCGELA001_11465.
L-Homoserine <=> O-Phospho-L-homoserine. ATP + L-Homoserine <=> ADP + O-Phospho-L-homoserine (R01771, EC 2.7.1.39). Catalysed by homoserine kinase type II: BCCGELA001_04525.
O-Phospho-L-homoserine <=> L-Threonine. O-Phospho-L-homoserine + H2O <=> L-Threonine + Orthophosphate (R01466, EC 4.2.3.1). Catalysed by threonine synthase: BCCGELA001_07500, BCCGELA001_20280, BCCGELA001_33715.
L-Threonine <=> Glycine. L-Threonine <=> Glycine + Acetaldehyde (R00751, EC 4.1.2.48). Catalysed by threonine aldolase: BCCGELA001_24350.
L-Homoserine <=> L-Aspartate 4-semialdehyde. L-Homoserine + NAD+ <=> L-Aspartate 4-semialdehyde + NADH + H+ (R01773, EC 1.1.1.3). Catalysed by homoserine dehydrogenase: BCCGELA001_18225.
L-Homoserine <=> L-Aspartate 4-semialdehyde. L-Homoserine + NADP+ <=> L-Aspartate 4-semialdehyde + NADPH + H+ (R01775, EC 1.1.1.3). Catalysed by homoserine dehydrogenase: BCCGELA001_18225.
L-Homoserine <=> O-Succinyl-L-homoserine. Succinyl-CoA + L-Homoserine <=> CoA + O-Succinyl-L-homoserine (R01777, EC 2.3.1.46). Catalysed by homoserine O-acetyltransferase/O-succinyltransferase: metX (BCCGELA001_04965), BCCGELA001_33095; homoserine O-succinyltransferase/O-acetyltransferase: BCCGELA001_02650.
3-Hydroxy-9,10-secoandrosta-1,3,5(10)-triene-9,17-dione <=> 3,4-Dihydroxy-9,10-secoandrosta-1,3,5(10)-triene-9,17-dione. 3-Hydroxy-9,10-secoandrosta-1,3,5(10)-triene-9,17-dione + Reduced FMN + Oxygen <=> 3,4-Dihydroxy-9,10-secoandrosta-1,3,5(10)-triene-9,17-dione + FMN + H2O (R09819, EC 1.14.14.12). Catalysed by 3-hydroxy-9,10-secoandrosta-1,3,5(10)-triene-9,17-dione monooxygenase: BCCGELA001_25895.
Pectin <=> Pectate. Pectin + n H2O <=> n Methanol + Pectate (R02362, EC 3.1.1.11). Catalysed by pectinesterase: BCCGELA001_29020.
Pectate <=> Digalacturonate. Pectate + H2O <=> Digalacturonate + Pectate (R02360, EC 3.2.1.15). Catalysed by polygalacturonase: BCCGELA001_29025.
2-Dehydro-3-deoxy-L-rhamnonate <=> 2,4-Diketo-3-deoxy-L-fuconate. 2-Dehydro-3-deoxy-L-rhamnonate + NAD+ <=> 2,4-Diketo-3-deoxy-L-fuconate + NADH + H+ (R11339, EC 1.1.1.401). Catalysed by 2-dehydro-3-deoxy-L-rhamnonate dehydrogenase (NAD+): BCCGELA001_16275.
2,4-Diketo-3-deoxy-L-fuconate <=> (S)-Lactate. 2,4-Diketo-3-deoxy-L-fuconate + H2O <=> (S)-Lactate + Pyruvate (R10691, EC 3.7.1.26). Catalysed by 2,4-didehydro-3-deoxy-L-rhamnonate hydrolase: BCCGELA001_33280.
D-Mannonate <=> D-Fructuronate. D-Mannonate + NAD+ <=> D-Fructuronate + NADH + H+ (R02454, EC 1.1.1.57). Catalysed by fructuronate reductase: BCCGELA001_08975.
epsilon-Caprolactone <=> 6-Hydroxyhexanoic acid. epsilon-Caprolactone + H2O <=> 6-Hydroxyhexanoic acid (R03751, EC 3.1.1.17). Catalysed by gluconolactonase: BCCGELA001_09525, BCCGELA001_10690, BCCGELA001_12620, BCCGELA001_12660, BCCGELA001_13255, BCCGELA001_15025.
N-Succinyl-LL-2,6-diaminoheptanedioate <=> LL-2,6-Diaminoheptanedioate. N-Succinyl-LL-2,6-diaminoheptanedioate + H2O <=> Succinate + LL-2,6-Diaminoheptanedioate (R02734, EC 3.5.1.18). Catalysed by succinyl-diaminopimelate desuccinylase: BCCGELA001_03805.
LL-2,6-Diaminoheptanedioate <=> meso-2,6-Diaminoheptanedioate (R02735, EC 5.1.1.7). Catalysed by diaminopimelate epimerase: BCCGELA001_01815.
meso-2,6-Diaminoheptanedioate <=> L-Lysine. meso-2,6-Diaminoheptanedioate <=> L-Lysine + CO2 (R00451, EC 4.1.1.20). Catalysed by diaminopimelate decarboxylase: BCCGELA001_04885.
Vanillate <=> 3,4-Dihydroxybenzoate. Vanillate + Oxygen + NADH + H+ <=> 3,4-Dihydroxybenzoate + NAD+ + H2O + Formaldehyde (R05274, EC 1.14.13.82). Catalysed by vanillate monooxygenase: BCCGELA001_27935, BCCGELA001_31305.
L-Fuculose 1-phosphate <=> (S)-Lactaldehyde + Glycerone phosphate. L-Fuculose 1-phosphate <=> Glycerone phosphate + (S)-Lactaldehyde (R02262, EC 4.1.2.17). Catalysed by L-fuculose-phosphate aldolase: BCCGELA001_26465.
2-Carboxy-2,5-dihydro-5-oxofuran-2-acetate <=> 3-Carboxy-cis,cis-muconate (R03307, EC 5.5.1.2). Catalysed by 3-carboxy-cis,cis-muconate cycloisomerase: BCCGELA001_24120, BCCGELA001_33535.
2-Carboxy-2,5-dihydro-5-oxofuran-2-acetate <=> 2-Oxo-2,3-dihydrofuran-5-acetate. 2-Carboxy-2,5-dihydro-5-oxofuran-2-acetate <=> 2-Oxo-2,3-dihydrofuran-5-acetate + CO2 (R03470, EC 4.1.1.44). Catalysed by 4-carboxymuconolactone decarboxylase: BCCGELA001_02675, BCCGELA001_04895, BCCGELA001_07565, BCCGELA001_10830, BCCGELA001_10875, BCCGELA001_24130, BCCGELA001_34555.
D-Allose 6-phosphate <=> D-Allulose 6-phosphate (R09030, EC 5.3.1.6). Catalysed by ribose 5-phosphate isomerase B: BCCGELA001_16830.
Geranoyl-CoA <=> 3-(4-Methylpent-3-en-1-yl)pent-2-enedioyl-CoA. ATP + Geranoyl-CoA + HCO3- <=> ADP + Orthophosphate + 3-(4-Methylpent-3-en-1-yl)pent-2-enedioyl-CoA (R03494, EC 6.4.1.5). Catalysed by geranyl-CoA carboxylase alpha subunit: BCCGELA001_34720; geranyl-CoA carboxylase beta subunit: BCCGELA001_34725.
3-Hydroxy-3-(4-methylpent-3-en-1-yl)glutaryl-CoA <=> 7-Methyl-3-oxo-6-octenoyl-CoA. 3-Hydroxy-3-(4-methylpent-3-en-1-yl)glutaryl-CoA <=> 7-Methyl-3-oxo-6-octenoyl-CoA + Acetate (R08090, EC 4.1.3.4). Catalysed by hydroxymethylglutaryl-CoA lyase: BCCGELA001_18625.
7-Methyl-3-oxo-6-octenoyl-CoA <=> 5-Methylhex-4-enoyl-CoA + Acetyl-CoA. 7-Methyl-3-oxo-6-octenoyl-CoA + CoA <=> 5-Methylhex-4-enoyl-CoA + Acetyl-CoA (R08091, EC 2.3.1.16). Catalysed by acetyl-CoA acyltransferase: BCCGELA001_05115, BCCGELA001_06900, BCCGELA001_11835, BCCGELA001_29525, BCCGELA001_32880.
(2E)-5-Methylhexa-2,4-dienoyl-CoA <=> 3-Hydroxy-5-methylhex-4-enoyl-CoA. (2E)-5-Methylhexa-2,4-dienoyl-CoA + H2O <=> 3-Hydroxy-5-methylhex-4-enoyl-CoA (R08093, EC 4.2.1.17). Catalysed by enoyl-CoA hydratase: BCCGELA001_13595; 3-hydroxyacyl-CoA dehydrogenase / enoyl-CoA hydratase / 3-hydroxybutyryl-CoA epimerase: BCCGELA001_27750, BCCGELA001_29580, BCCGELA001_33810.
3-Hydroxy-5-methylhex-4-enoyl-CoA <=> 5-Methyl-3-oxo-4-hexenoyl-CoA. 3-Hydroxy-5-methylhex-4-enoyl-CoA + NAD+ <=> 5-Methyl-3-oxo-4-hexenoyl-CoA + NADH + H+ (R08094, EC 1.1.1.35). Catalysed by 3-hydroxyacyl-CoA dehydrogenase / enoyl-CoA hydratase / 3-hydroxybutyryl-CoA epimerase: BCCGELA001_27750, BCCGELA001_29580, BCCGELA001_33810.
5-Methyl-3-oxo-4-hexenoyl-CoA <=> 3-Methylcrotonyl-CoA. 5-Methyl-3-oxo-4-hexenoyl-CoA + CoA <=> 3-Methylcrotonyl-CoA + Acetyl-CoA (R08095, EC 2.3.1.16). Catalysed by acetyl-CoA acyltransferase: BCCGELA001_05115, BCCGELA001_06900, BCCGELA001_11835, BCCGELA001_29525, BCCGELA001_32880.
(S)-Mandelate <=> (R)-Mandelate (R03791, EC 5.1.2.2). Catalysed by mandelate racemase: BCCGELA001_05810.
4-Hydroxyphenylglyoxylate <=> 4-Hydroxybenzaldehyde. 4-Hydroxyphenylglyoxylate <=> 4-Hydroxybenzaldehyde + CO2 (R02672, EC 4.1.1.7). Catalysed by benzoylformate decarboxylase: BCCGELA001_05905, BCCGELA001_07435.
(S)-4-Hydroxymandelate <=> (R)-4-Hydroxymandelate (R04161, EC 5.1.2.2). Catalysed by mandelate racemase: BCCGELA001_05810.
2-Chloromaleylacetate <=> 2-Maleylacetate. 2-Chloromaleylacetate + NADH <=> 2-Maleylacetate + NAD+ + Cl- (R05355, EC 1.3.1.32). Catalysed by maleylacetate reductase: BCCGELA001_14855, BCCGELA001_34680.
O-Phospho-L-serine <=> 3-Phosphonooxypyruvate. O-Phospho-L-serine + 2-Oxoglutarate <=> 3-Phosphonooxypyruvate + L-Glutamate (R04173, EC 2.6.1.52). Catalysed by phosphoserine aminotransferase: BCCGELA001_06890.
2,3,4,5-Tetrahydrodipicolinate <=> (2S,4S)-4-Hydroxy-2,3,4,5-tetrahydrodipicolinate. 2,3,4,5-Tetrahydrodipicolinate + NAD+ + H2O <=> (2S,4S)-4-Hydroxy-2,3,4,5-tetrahydrodipicolinate + NADH + H+ (R04198, EC 1.17.1.8). Catalysed by 4-hydroxy-tetrahydrodipicolinate reductase: BCCGELA001_00720.
2,3,4,5-Tetrahydrodipicolinate <=> (2S,4S)-4-Hydroxy-2,3,4,5-tetrahydrodipicolinate. 2,3,4,5-Tetrahydrodipicolinate + NADP+ + H2O <=> (2S,4S)-4-Hydroxy-2,3,4,5-tetrahydrodipicolinate + NADPH + H+ (R04199, EC 1.17.1.8). Catalysed by 4-hydroxy-tetrahydrodipicolinate reductase: BCCGELA001_00720.
3-Chloro-cis,cis-muconate <=> Protoanemonin. 3-Chloro-cis,cis-muconate <=> Protoanemonin + Hydrochloric acid + CO2 (R05390, EC 5.5.1.1). Catalysed by muconate cycloisomerase: BCCGELA001_03715.
Protoanemonin <=> cis-Acetylacrylate. Protoanemonin + H2O <=> cis-Acetylacrylate (R05510, EC 3.1.1.45). Catalysed by carboxymethylenebutenolidase: BCCGELA001_08950, BCCGELA001_27350.
2-Pyrone-4,6-dicarboxylate <=> (1E)-4-Oxobut-1-ene-1,2,4-tricarboxylate. 2-Pyrone-4,6-dicarboxylate + H2O <=> (1E)-4-Oxobut-1-ene-1,2,4-tricarboxylate (R04277, EC 3.1.1.57). Catalysed by 2-pyrone-4,6-dicarboxylate lactonase: BCCGELA001_04240, BCCGELA001_15980.
2-Bromomaleylacetate <=> 2-Maleylacetate. 2-Bromomaleylacetate + NADH + H+ <=> 2-Maleylacetate + NAD+ + Bromide (R07781, EC 1.3.1.32). Catalysed by maleylacetate reductase: BCCGELA001_14855, BCCGELA001_34680.
2,3,4,5-Tetrahydrodipicolinate <=> N-Succinyl-2-L-amino-6-oxoheptanedioate. Succinyl-CoA + 2,3,4,5-Tetrahydrodipicolinate + H2O <=> CoA + N-Succinyl-2-L-amino-6-oxoheptanedioate (R04365, EC 2.3.1.117). Catalysed by 2,3,4,5-tetrahydropyridine-2,6-dicarboxylate N-succinyltransferase: BCCGELA001_03815.
N-Succinyl-LL-2,6-diaminoheptanedioate <=> N-Succinyl-2-L-amino-6-oxoheptanedioate. N-Succinyl-LL-2,6-diaminoheptanedioate + 2-Oxoglutarate <=> N-Succinyl-2-L-amino-6-oxoheptanedioate + L-Glutamate (R04475, EC 2.6.1.17). Catalysed by acetylornithine/N-succinyldiaminopimelate aminotransferase: argD (BCCGELA001_19615), BCCGELA001_34140; N-succinyldiaminopimelate aminotransferase: BCCGELA001_01070, BCCGELA001_15810.
cis-4-Carboxymethylenebut-2-en-4-olide <=> 2-Maleylacetate. cis-4-Carboxymethylenebut-2-en-4-olide + H2O <=> 2-Maleylacetate (R03893, EC 3.1.1.45). Catalysed by carboxymethylenebutenolidase: BCCGELA001_08950, BCCGELA001_27350.
3-Sulfocatechol <=> 2-Hydroxymuconate. 3-Sulfocatechol + Oxygen + H2O <=> 2-Hydroxymuconate + Sulfite (R07795, EC 1.13.11.2). Catalysed by catechol 2,3-dioxygenase: BCCGELA001_07305, BCCGELA001_34560.
Ethanol <=> Acetaldehyde. Ethanol + 2 Ferricytochrome c <=> 2 Ferrocytochrome c + Acetaldehyde + 2 H+ (R05198, EC 1.1.2.8). Catalysed by alcohol dehydrogenase (cytochrome c): BCCGELA001_26665, BCCGELA001_26735, BCCGELA001_29165.
Parathion <=> Paraoxon. Parathion + [Reduced NADPH---hemoprotein reductase] + Oxygen <=> Paraoxon + [Oxidized NADPH---hemoprotein reductase] + Sulfur + H2O (R05259, EC 1.14.14.1). Catalysed by cytochrome P450 / NADPH-cytochrome P450 reductase: BCCGELA001_12905.
2-Chloroethanol <=> Chloroacetaldehyde. 2-Chloroethanol + 2 Ferricytochrome c <=> Chloroacetaldehyde + 2 Ferrocytochrome c + 2 H+ (R05285, EC 1.1.2.8). Catalysed by alcohol dehydrogenase (cytochrome c): BCCGELA001_26665, BCCGELA001_26735, BCCGELA001_29165.
Chloroacetaldehyde <=> Chloroacetic acid. Chloroacetaldehyde + NAD+ + H2O <=> Chloroacetic acid + NADH + H+ (R05286, EC 1.2.1.3). Catalysed by aldehyde dehydrogenase (NAD+): BCCGELA001_05890, BCCGELA001_12655, BCCGELA001_15665.
Chloroacetic acid <=> Glycolate. Chloroacetic acid + H2O <=> Glycolate + Hydrochloric acid (R05287, EC 3.8.1.2, 3.8.1.3). Catalysed by 2-haloacid dehalogenase: BCCGELA001_06090, BCCGELA001_18235; haloacetate dehalogenase: BCCGELA001_06365.
4-Methylmuconolactone <=> 3-Methyl-cis,cis-hexadienedioate (R05300, EC 5.5.1.1). Catalysed by muconate cycloisomerase: BCCGELA001_03715.
trans-3-Chloro-2-propene-1-ol <=> trans-3-Chloroallyl aldehyde. trans-3-Chloro-2-propene-1-ol + NAD+ <=> trans-3-Chloroallyl aldehyde + NADH + H+ (R05233, EC 1.1.1.1). Catalysed by S-(hydroxymethyl)glutathione dehydrogenase / alcohol dehydrogenase: BCCGELA001_26710, BCCGELA001_33315; alcohol dehydrogenase, propanol-preferring: BCCGELA001_12445, BCCGELA001_17075.
trans-3-Chloroallyl aldehyde <=> trans-3-Chloroacrylic acid. trans-3-Chloroallyl aldehyde + H2O <=> trans-3-Chloroacrylic acid + 2 H+ (R05237, EC 1.2.1.3). Catalysed by aldehyde dehydrogenase (NAD+): BCCGELA001_05890, BCCGELA001_12655, BCCGELA001_15665.
cis-3-Chloro-2-propene-1-ol <=> cis-3-Chloroallyl aldehyde. cis-3-Chloro-2-propene-1-ol + NAD+ <=> cis-3-Chloroallyl aldehyde + NADH + H+ (R05234, EC 1.1.1.1). Catalysed by S-(hydroxymethyl)glutathione dehydrogenase / alcohol dehydrogenase: BCCGELA001_26710, BCCGELA001_33315; alcohol dehydrogenase, propanol-preferring: BCCGELA001_12445, BCCGELA001_17075.
cis-3-Chloroallyl aldehyde <=> cis-3-Chloroacrylic acid. cis-3-Chloroallyl aldehyde + H2O <=> cis-3-Chloroacrylic acid + 2 H+ (R05238, EC 1.2.1.3). Catalysed by aldehyde dehydrogenase (NAD+): BCCGELA001_05890, BCCGELA001_12655, BCCGELA001_15665.
4-Hydroxyphthalate <=> 3-Hydroxybenzoate. 4-Hydroxyphthalate <=> 3-Hydroxybenzoate + CO2 (R05375, EC 4.1.1.55). Catalysed by 4,5-dihydroxyphthalate decarboxylase: BCCGELA001_15995.
3-Vinylcatechol <=> 2-Hydroxy-6-oxoocta-2,4,7-trienoate. 3-Vinylcatechol + Oxygen <=> 2-Hydroxy-6-oxoocta-2,4,7-trienoate (R05404, EC 1.13.11.2). Catalysed by catechol 2,3-dioxygenase: BCCGELA001_07305, BCCGELA001_34560.
Benzoylacetyl-CoA <=> Benzoyl-CoA. Benzoylacetyl-CoA + CoA <=> Benzoyl-CoA + Acetyl-CoA (R05506, EC 2.3.1.16). Catalysed by acetyl-CoA acyltransferase: BCCGELA001_05115, BCCGELA001_06900, BCCGELA001_11835, BCCGELA001_29525, BCCGELA001_32880.
3-(3-Hydroxyphenyl)propanoic acid <=> 3-(2,3-Dihydroxyphenyl)propanoate. 3-(3-Hydroxyphenyl)propanoic acid + Oxygen + NADH + H+ <=> 3-(2,3-Dihydroxyphenyl)propanoate + H2O + NAD+ (R06786, EC 1.14.13.127). Catalysed by 3-(3-hydroxy-phenyl)propionate hydroxylase: BCCGELA001_02420.
Phenylpropanoate <=> cis-3-(Carboxy-ethyl)-3,5-cyclo-hexadiene-1,2-diol. Phenylpropanoate + Oxygen + NADH + H+ <=> cis-3-(Carboxy-ethyl)-3,5-cyclo-hexadiene-1,2-diol + NAD+ (R06782, EC 1.14.12.19). Catalysed by 3-phenylpropionate/trans-cinnamate dioxygenase ferredoxin reductase component: BCCGELA001_12705, BCCGELA001_29670.
4-Chlorocatechol <=> 3-Chloro-cis,cis-muconate. 4-Chlorocatechol + Oxygen <=> 3-Chloro-cis,cis-muconate (R04258, EC 1.13.11.1). Catalysed by catechol 1,2-dioxygenase: BCCGELA001_35040.
4-Chlorocatechol <=> 5-Chloro-2-hydroxymuconic semialdehyde. 4-Chlorocatechol + Oxygen <=> 5-Chloro-2-hydroxymuconic semialdehyde (R05406, EC 1.13.11.2). Catalysed by catechol 2,3-dioxygenase: BCCGELA001_07305, BCCGELA001_34560.
Lactoyl-CoA <=> (S)-Lactate. Lactoyl-CoA + Acetate <=> (S)-Lactate + Acetyl-CoA (R05508, EC 2.8.3.1). Catalysed by propionate CoA-transferase: BCCGELA001_29125.
cis-2-Chloro-4-carboxymethylenebut-2-en-1,4-olide <=> 2-Chloromaleylacetate. cis-2-Chloro-4-carboxymethylenebut-2-en-1,4-olide + H2O <=> 2-Chloromaleylacetate (R05511, EC 3.1.1.45). Catalysed by carboxymethylenebutenolidase: BCCGELA001_08950, BCCGELA001_27350.
trans-4-Carboxymethylenebut-2-en-4-olide <=> 2-Maleylacetate. trans-4-Carboxymethylenebut-2-en-4-olide + H2O <=> 2-Maleylacetate (R06838, EC 3.1.1.45). Catalysed by carboxymethylenebutenolidase: BCCGELA001_08950, BCCGELA001_27350.
Cyanuric acid <=> 1-Carboxybiuret. Cyanuric acid + H2O <=> 1-Carboxybiuret (R12332, EC 3.5.2.15). Catalysed by cyanuric acid amidohydrolase: BCCGELA001_07285.
1-Carboxybiuret <=> Urea-1,3-dicarboxylate. 1-Carboxybiuret + H2O <=> Urea-1,3-dicarboxylate + Ammonia (R12333, EC 3.5.1.131). Catalysed by 1-carboxybiuret hydrolase: BCCGELA001_34450.
Urea-1-carboxylate <=> CO2. Urea-1-carboxylate + H2O <=> 2 CO2 + 2 Ammonia (R00005, EC 3.5.1.54). Catalysed by allophanate hydrolase: BCCGELA001_34435.
Biuret <=> Urea-1-carboxylate. Biuret + H2O <=> Urea-1-carboxylate + Ammonia (R05563, EC 3.5.1.84). Catalysed by biuret amidohydrolase: BCCGELA001_26205.
D-Mannonate <=> 2-Dehydro-3-deoxy-D-gluconate. D-Mannonate <=> 2-Dehydro-3-deoxy-D-gluconate + H2O (R05606, EC 4.2.1.8). Catalysed by mannonate dehydratase: BCCGELA001_09005.
Ferulate <=> Feruloyl-CoA. Ferulate + CoA + ATP <=> Feruloyl-CoA + Products of ATP breakdown (R05744, EC 6.2.1.34). Catalysed by trans-feruloyl-CoA synthase: BCCGELA001_05135, BCCGELA001_33010, BCCGELA001_34425, BCCGELA001_34755.
N-Cyclohexylformamide <=> Cyclohexyl isocyanide. N-Cyclohexylformamide <=> Cyclohexyl isocyanide + H2O (R05771, EC 4.2.1.103). Catalysed by cyclohexyl-isocyanide hydratase: BCCGELA001_07170, BCCGELA001_17850.
(R)-Limonene <=> Limonene-1,2-epoxide. (R)-Limonene + NADH + Oxygen + H+ <=> Limonene-1,2-epoxide + NAD+ + H2O (R06398, EC 1.14.13.107). Catalysed by limonene 1,2-monooxygenase: BCCGELA001_35180.
2,5-Dichloro-carboxymethylenebut-2-en-4-olide <=> 2,5-Dichloro-4-oxohex-2-enedioate. 2,5-Dichloro-carboxymethylenebut-2-en-4-olide + H2O <=> 2,5-Dichloro-4-oxohex-2-enedioate (R06835, EC 3.1.1.45). Catalysed by carboxymethylenebutenolidase: BCCGELA001_08950, BCCGELA001_27350.
2,5-Dichloro-4-oxohex-2-enedioate <=> 2-Chloro-3-oxoadipate. 2,5-Dichloro-4-oxohex-2-enedioate + 2 NADH + 2 H+ <=> 2-Chloro-3-oxoadipate + Hydrochloric acid + 2 NAD+ (R06848, EC 1.3.1.32). Catalysed by maleylacetate reductase: BCCGELA001_14855, BCCGELA001_34680.
4'-Hydroxyacetophenone <=> 4-Hydroxyphenyl acetate. 4'-Hydroxyacetophenone + NADPH + H+ + Oxygen <=> 4-Hydroxyphenyl acetate + NADP+ + H2O (R06892, EC 1.14.13.84). Catalysed by 4-hydroxyacetophenone monooxygenase: BCCGELA001_14335.
1-Hydroxymethylnaphthalene <=> 1-Naphthaldehyde. 1-Hydroxymethylnaphthalene + NAD+ <=> 1-Naphthaldehyde + NADH + H+ (R06917, EC 1.1.1.1). Catalysed by S-(hydroxymethyl)glutathione dehydrogenase / alcohol dehydrogenase: BCCGELA001_26710, BCCGELA001_33315; alcohol dehydrogenase, propanol-preferring: BCCGELA001_12445, BCCGELA001_17075.
(2-Naphthyl)methanol <=> 2-Naphthaldehyde. (2-Naphthyl)methanol + NAD+ <=> 2-Naphthaldehyde + NADH + H+ (R06927, EC 1.1.1.1). Catalysed by S-(hydroxymethyl)glutathione dehydrogenase / alcohol dehydrogenase: BCCGELA001_26710, BCCGELA001_33315; alcohol dehydrogenase, propanol-preferring: BCCGELA001_12445, BCCGELA001_17075.
Phenylacetonitrile <=> 2-Phenylacetamide. Phenylacetonitrile + H2O <=> 2-Phenylacetamide (R07854, EC 4.2.1.84). Catalysed by nitrile hydratase subunit alpha: BCCGELA001_18985; nitrile hydratase subunit beta: BCCGELA001_18980.
2-Phenylacetamide <=> Phenylacetic acid. 2-Phenylacetamide + H2O <=> Phenylacetic acid + Ammonia (R02540, EC 3.5.1.4). Catalysed by amidase: BCCGELA001_02640, BCCGELA001_02845, BCCGELA001_07280, BCCGELA001_09410, BCCGELA001_13045, BCCGELA001_17950, BCCGELA001_33305.
Phenylacetonitrile <=> Phenylacetic acid. Phenylacetonitrile + 2 H2O <=> Phenylacetic acid + Ammonia (R07855, EC 3.5.5.1). Catalysed by nitrilase: BCCGELA001_21815.
alpha-Oxo-benzeneacetic acid <=> Benzaldehyde. alpha-Oxo-benzeneacetic acid <=> Benzaldehyde + CO2 (R01764, EC 4.1.1.7). Catalysed by benzoylformate decarboxylase: BCCGELA001_05905, BCCGELA001_07435.
Bromoxynil <=> 3,5-Dibromo-4-hydroxybenzamide. Bromoxynil + H2O <=> 3,5-Dibromo-4-hydroxybenzamide (R07780, EC 4.2.1.84). Catalysed by nitrile hydratase subunit alpha: BCCGELA001_18985; nitrile hydratase subunit beta: BCCGELA001_18980.
3-Hydroxy-5-oxohexanoate <=> 3-Hydroxy-5-oxohexanoyl-CoA. 3-Hydroxy-5-oxohexanoate + Acetyl-CoA <=> 3-Hydroxy-5-oxohexanoyl-CoA + Acetate (R07832, EC 2.8.3.8). Catalysed by acetate CoA/acetoacetate CoA-transferase alpha subunit: BCCGELA001_19260; acetate CoA/acetoacetate CoA-transferase beta subunit: BCCGELA001_19265.
Benzonitrile <=> Benzoate. Benzonitrile + 2 H2O <=> Benzoate + Ammonia (R05591, EC 3.5.5.1). Catalysed by nitrilase: BCCGELA001_21815.
Benzonitrile <=> Benzamide. Benzonitrile + H2O <=> Benzamide (R05596, EC 4.2.1.84). Catalysed by nitrile hydratase subunit alpha: BCCGELA001_18985; nitrile hydratase subunit beta: BCCGELA001_18980.
Benzamide <=> Benzoate. Benzamide + H2O <=> Benzoate + Ammonia (R05590, EC 3.5.1.4). Catalysed by amidase: BCCGELA001_02640, BCCGELA001_02845, BCCGELA001_07280, BCCGELA001_09410, BCCGELA001_13045, BCCGELA001_17950, BCCGELA001_33305.
2,4-Diamino-6-nitrotoluene <=> 2,4-Diamino-6-hydroxylaminotoluene (R08034, EC 1.12.99.6). Catalysed by hydrogenase large subunit: BCCGELA001_31235; hydrogenase small subunit: BCCGELA001_31240.
3-Fluorocatechol <=> 2-Fluoro-cis,cis-muconate. 3-Fluorocatechol + Oxygen <=> 2-Fluoro-cis,cis-muconate (R08114, EC 1.13.11.1). Catalysed by catechol 1,2-dioxygenase: BCCGELA001_35040.
5-Fluoromuconolactone <=> 2-Maleylacetate. 5-Fluoromuconolactone + H2O <=> 2-Maleylacetate + Hydrofluoric acid (R08120, EC 3.1.1.45). Catalysed by carboxymethylenebutenolidase: BCCGELA001_08950, BCCGELA001_27350.
4-Fluorocatechol <=> 3-Fluoro-cis,cis-muconate. 4-Fluorocatechol + Oxygen <=> 3-Fluoro-cis,cis-muconate (R08115, EC 1.13.11.1). Catalysed by catechol 1,2-dioxygenase: BCCGELA001_35040.
3-Fluoro-cis,cis-muconate <=> 4-Fluoromuconolactone (R08116, EC 5.5.1.1). Catalysed by muconate cycloisomerase: BCCGELA001_03715.
4-Fluoromuconolactone <=> 2-Maleylacetate. 4-Fluoromuconolactone + H2O <=> 2-Maleylacetate + Hydrofluoric acid (R08121, EC 3.1.1.45). Catalysed by carboxymethylenebutenolidase: BCCGELA001_08950, BCCGELA001_27350.
L-Fucose <=> L-Fucono-1,5-lactone. L-Fucose + NAD+ <=> L-Fucono-1,5-lactone + NADH + H+ (R08926, EC 1.1.1.122). Catalysed by D-threo-aldose 1-dehydrogenase: BCCGELA001_34010.
L-Fucono-1,5-lactone <=> L-Fuconate. L-Fucono-1,5-lactone + H2O <=> L-Fuconate (R10689, EC 3.1.1.120). Catalysed by L-fucono-1,5-lactonase: BCCGELA001_34005.
2-Dehydro-3-deoxy-L-fuconate <=> 2,4-Diketo-3-deoxy-L-fuconate. 2-Dehydro-3-deoxy-L-fuconate + NAD+ <=> 2,4-Diketo-3-deoxy-L-fuconate + NADH + H+ (R10690, EC 1.1.1.434). Catalysed by 2-dehydro-3-deoxy-L-fuconate 4-dehydrogenase: BCCGELA001_16280.
Tetrachlorocatechol <=> Tetrachloro-cis,cis-muconate. Tetrachlorocatechol + Oxygen <=> Tetrachloro-cis,cis-muconate (R09134, EC 1.13.11.1). Catalysed by catechol 1,2-dioxygenase: BCCGELA001_35040.
2,3,5-Trichlorodienelactone <=> 2,3,5-Trichloromaleylacetate. 2,3,5-Trichlorodienelactone + H2O <=> 2,3,5-Trichloromaleylacetate (R09136, EC 3.1.1.45). Catalysed by carboxymethylenebutenolidase: BCCGELA001_08950, BCCGELA001_27350.
2,3,5-Trichloromaleylacetate <=> 2,4-Dichloro-3-oxoadipate. 2,3,5-Trichloromaleylacetate + 2 NADH + 2 H+ <=> 2,4-Dichloro-3-oxoadipate + 2 NAD+ + Hydrochloric acid (R09137, EC 1.3.1.32). Catalysed by maleylacetate reductase: BCCGELA001_14855, BCCGELA001_34680.
2,3,5-Trichloromaleylacetate <=> 2,4-Dichloro-3-oxoadipate. 2,3,5-Trichloromaleylacetate + 2 NADPH + 2 H+ <=> 2,4-Dichloro-3-oxoadipate + 2 NADP+ + Hydrochloric acid (R09138, EC 1.3.1.32). Catalysed by maleylacetate reductase: BCCGELA001_14855, BCCGELA001_34680.
3-Chloro-2-methyldienelactone <=> 3-Chloro-2-methylmaleylacetate. 3-Chloro-2-methyldienelactone + H2O <=> 3-Chloro-2-methylmaleylacetate (R09220, EC 3.1.1.45). Catalysed by carboxymethylenebutenolidase: BCCGELA001_08950, BCCGELA001_27350.
2-Chloro-5-methyl-cis-dienelactone <=> 2-Chloro-5-methylmaleylacetate. 2-Chloro-5-methyl-cis-dienelactone + H2O <=> 2-Chloro-5-methylmaleylacetate (R09222, EC 3.1.1.45). Catalysed by carboxymethylenebutenolidase: BCCGELA001_08950, BCCGELA001_27350.
2-Chloro-5-methylmaleylacetate <=> 5-Methylmaleylacetate. 2-Chloro-5-methylmaleylacetate + NADH + H+ <=> 5-Methylmaleylacetate + NAD+ + Hydrochloric acid (R09223, EC 1.3.1.32). Catalysed by maleylacetate reductase: BCCGELA001_14855, BCCGELA001_34680.
5-Methylmaleylacetate <=> 2-Methyl-3-oxoadipate. 5-Methylmaleylacetate + NADH + H+ <=> 2-Methyl-3-oxoadipate + NAD+ (R09224, EC 1.3.1.32). Catalysed by maleylacetate reductase: BCCGELA001_14855, BCCGELA001_34680.
(S)-Limonene <=> (4S)-Limonene-1,2-epoxide. (S)-Limonene + NADH + H+ + Oxygen <=> (4S)-Limonene-1,2-epoxide + NAD+ + H2O (R09385, EC 1.14.13.107). Catalysed by limonene 1,2-monooxygenase: BCCGELA001_35180.
(S)-Limonene <=> (4S)-Limonene-1,2-epoxide. (S)-Limonene + NADPH + Oxygen + H+ <=> (4S)-Limonene-1,2-epoxide + NADP+ + H2O (R09389, EC 1.14.13.107). Catalysed by limonene 1,2-monooxygenase: BCCGELA001_35180.
(R)-Limonene <=> Limonene-1,2-epoxide. (R)-Limonene + NADPH + Oxygen + H+ <=> Limonene-1,2-epoxide + NADP+ + H2O (R09393, EC 1.14.13.107). Catalysed by limonene 1,2-monooxygenase: BCCGELA001_35180.
Methanesulfonic acid <=> Sulfite. Methanesulfonic acid + Reduced FMN + Oxygen <=> FMN + Sulfite + H2O + Formaldehyde (R10206, EC 1.14.14.34, 1.14.14.5). Catalysed by alkanesulfonate monooxygenase: BCCGELA001_07865, BCCGELA001_10655, BCCGELA001_31410.
Furfural <=> 2-Furoate. Furfural + H2O + Oxygen <=> 2-Furoate + Hydrogen peroxide (R10212). Catalysed by 5-(hydroxymethyl)furfural/furfural oxidase: BCCGELA001_16395.
5-Hydroxymethyl-2-furaldehyde <=> 2,5-Furandicarboxylate. 5-Hydroxymethyl-2-furaldehyde + 3 Oxygen + 2 H2O <=> 2,5-Furandicarboxylate + 3 Hydrogen peroxide (R10858, EC 1.1.3.47). Catalysed by 5-(hydroxymethyl)furfural/furfural oxidase: BCCGELA001_16395.
3,24-Dioxocholest-4-en-26-oyl-CoA <=> 3-Oxochol-4-en-24-oyl-CoA. 3,24-Dioxocholest-4-en-26-oyl-CoA + CoA <=> 3-Oxochol-4-en-24-oyl-CoA + Propanoyl-CoA (R13467, EC 2.3.1.16). Catalysed by acetyl-CoA acyltransferase: BCCGELA001_05115, BCCGELA001_06900, BCCGELA001_11835, BCCGELA001_29525, BCCGELA001_32880.
3,22-Dioxochol-4-en-24-oyl-CoA <=> 3-Oxopregnene-20-carboxyl-CoA. 3,22-Dioxochol-4-en-24-oyl-CoA + CoA <=> 3-Oxopregnene-20-carboxyl-CoA + Acetyl-CoA (R13471, EC 2.3.1.16). Catalysed by acetyl-CoA acyltransferase: BCCGELA001_05115, BCCGELA001_06900, BCCGELA001_11835, BCCGELA001_29525, BCCGELA001_32880.
3-[(3aS,4S,5R,7aS)-5-Hydroxy-7a-methyl-1-oxooctahydro-1H-inden-4-yl]-3-oxopropanoyl-CoA <=> (3aS,4S,5R,7aS)-5-Hydroxy-7a-methyl-1-oxooctahydro-1H-indene-4-carboxyl-CoA + Acetyl-CoA. 3-[(3aS,4S,5R,7aS)-5-Hydroxy-7a-methyl-1-oxooctahydro-1H-inden-4-yl]-3-oxopropanoyl-CoA + CoA <=> (3aS,4S,5R,7aS)-5-Hydroxy-7a-methyl-1-oxooctahydro-1H-indene-4-carboxyl-CoA + Acetyl-CoA (R13479, EC 2.3.1.16). Catalysed by acetyl-CoA acyltransferase: BCCGELA001_05115, BCCGELA001_06900, BCCGELA001_11835, BCCGELA001_29525, BCCGELA001_32880.
9-Carboxy-6-methyl-3,7-dioxononanoyl-CoA <=> 7-Carboxy-4-methyl-5-oxoheptanoyl-CoA. 9-Carboxy-6-methyl-3,7-dioxononanoyl-CoA + CoA <=> 7-Carboxy-4-methyl-5-oxoheptanoyl-CoA + Acetyl-CoA (R13483, EC 2.3.1.16). Catalysed by acetyl-CoA acyltransferase: BCCGELA001_05115, BCCGELA001_06900, BCCGELA001_11835, BCCGELA001_29525, BCCGELA001_32880.

Other genes on the map
BCCGELA001_02530: carnitine dehydratase [K01796; EC 5.1.99.4]
BCCGELA001_25105: fucose-binding protein [K02431; EC 5.1.3.29]
BCCGELA001_03200: cupin [K26933; EC 4.2.99.25]
BCCGELA001_07335: enoyl-CoA hydratase [K28232; EC 4.2.1.-]

Modules complete in this genome
Pentose phosphate pathway (Pentose phosphate cycle) (M00004)
Pentose phosphate pathway, oxidative phase, glucose-6P => ribulose-5P (M00006)
Pentose phosphate pathway, non-oxidative phase, fructose-6P => ribose-5P (M00007)
Assimilatory sulfate reduction, sulfate => H2S (M00176)
Assimilatory nitrate reduction, nitrate => ammonia (M00531)
Sulfur oxidation, SOX system, thiosulfate => sulfate (M00595)
Phosphate acetyltransferase-acetate kinase pathway, acetyl-CoA => acetate (M00579)
CAM (Crassulacean acid metabolism), dark (M00168)
Reductive pentose phosphate cycle (Calvin cycle) (M00165)
CAM (Crassulacean acid metabolism), light (M00169)
Nitrogen fixation, nitrogen => ammonia (M00175)
